Path2Models BMID000000142810: Glutathione metabolism
Organism: Thermus thermophilus (strain SG0.5JP17-16)
9 reactions and 4 genes.
The model assigns no subsystems; reactions are grouped by the KEGG pathway of their KEGG reaction, so a group may be only a fragment of its pathway. Arrows are two-way because the pipeline did not curate directions.

reaction | equation | compartment | EC | gene rule | PMID
MNXR4895_i: S-adenosylmethioninamine:spermidine 3-aminopropyltransferase | H(+) + 5'-S-methyl-5'-thioadenosine + spermine(4+) ⇌ spermidine(3+) + S-adenosylmethioninaminium | intracellular | 2.5.1.16, 2.5.1.22 | Ththe16_0829 | -
MNXR4892_i: S-adenosylmethioninamine:putrescine 3-aminopropyltransferase | H(+) + spermidine(3+) + 5'-S-methyl-5'-thioadenosine ⇌ putrescine + S-adenosylmethioninaminium | intracellular | 2.5.1.16 | Ththe16_0829 | -
MNXR60752_i: S-adenosylmethioninamine:cadaverine 3-aminopropyltransferase | H(+) + 5'-S-methyl-5'-thioadenosine + aminopropylcadaverine ⇌ S-adenosylmethioninaminium + cadaverine | intracellular | 2.5.1.16 | Ththe16_0829 | -
MNXR48635_i: (5-Glutamyl)-peptide:amino-acid 5-glutamyltransferase | H2O + R-S-Glutathione ⇌ H(+) + R-S-Cysteinylglycine + L-glutamate | intracellular | 2.3.2.2 | Ththe16_0762 | -
MNXR15854_i: R04951 | H2O + R-S-Cysteinylglycine ⇌ S-alkyl-L-cysteine + glycine | intracellular | 3.4.11.1, 3.4.11.2, 3.4.11.23, 3.4.13.- | Ththe16_0128 | -
MNXR718_i: L-cysteinylglycine dipeptidase | H2O + L-cysteinylglycine ⇌ glycine + L-cysteine zwitterion | intracellular | 3.4.11.1, 3.4.11.2, 3.4.11.23, 3.4.13.-, 3.4.13.18, 3.4.13.3 | Ththe16_0128 | -
MNXR31648_i: glutathione gamma-glutamylaminopeptidase | H2O + glutathione ⇌ L-cysteinylglycine + L-glutamate | intracellular | 2.3.2.2, 3.4.11.4, 3.4.19.13 | Ththe16_0762 | -
MNXR54737_i: glutathione:L-amino-acid 5-glutamyltransferase | H(+) + an L-amino acid + glutathione ⇌ 5-L-glutamyl amino acid + L-cysteinylglycine | intracellular | 2.3.2.2 | Ththe16_0762 | -
MNXR31729_i: Isocitrate:NADP+ oxidoreductase (decarboxylating) | CO(2) + 2-oxoglutarate + NADPH ⇌ NADP(+) + isocitrate(3-) | intracellular | 1.1.1.42 | Ththe16_1556 | -